Pathway: Pinene, camphor and geraniol degradation - Allobosea sp. NBC_00550
KEGG pathway bow00907
Organism: Allobosea sp. NBC_00550 (Prokaryotes > Bacteria > Alphaproteobacteria > Allobosea)
Genes are placed on KEGG's reference pathway by orthology. The organism may not use every step.
Only part of this genome's gene assignments is listed here.
Class: Metabolism > Metabolism of terpenoids and polyketides

Reactions:
- 3-Hydroxy-3-(4-methylpent-3-en-1-yl)glutaryl-CoA => 7-Methyl-3-oxo-6-octenoyl-CoA. 3-Hydroxy-3-(4-methylpent-3-en-1-yl)glutaryl-CoA <=> 7-Methyl-3-oxo-6-octenoyl-CoA + Acetate (R08090, EC 4.1.3.4). Catalysed by hydroxymethylglutaryl-CoA lyase: NWE53_04220.
- (2E)-5-Methylhexa-2,4-dienoyl-CoA => 3-Hydroxy-5-methylhex-4-enoyl-CoA. (2E)-5-Methylhexa-2,4-dienoyl-CoA + H2O <=> 3-Hydroxy-5-methylhex-4-enoyl-CoA (R08093, EC 4.2.1.17). Catalysed by 3-hydroxyacyl-CoA dehydrogenase / enoyl-CoA hydratase / 3-hydroxybutyryl-CoA epimerase: NWE53_25885.
- 3-Hydroxy-5-methylhex-4-enoyl-CoA => 5-Methyl-3-oxo-4-hexenoyl-CoA. 3-Hydroxy-5-methylhex-4-enoyl-CoA + NAD+ <=> 5-Methyl-3-oxo-4-hexenoyl-CoA + NADH + H+ (R08094, EC 1.1.1.35). Catalysed by 3-hydroxyacyl-CoA dehydrogenase / enoyl-CoA hydratase / 3-hydroxybutyryl-CoA epimerase: NWE53_25885.
- cis-2-Methyl-5-isopropylhexa-2,5-dienoyl-CoA => 3-Hydroxy-2,6-dimethyl-5-methylene-heptanoyl-CoA. cis-2-Methyl-5-isopropylhexa-2,5-dienoyl-CoA + H2O <=> 3-Hydroxy-2,6-dimethyl-5-methylene-heptanoyl-CoA (R06411, EC 4.2.1.17). Catalysed by 3-hydroxyacyl-CoA dehydrogenase / enoyl-CoA hydratase / 3-hydroxybutyryl-CoA epimerase: NWE53_25885.
- trans-2-Methyl-5-isopropylhexa-2,5-dienoyl-CoA => 3-Hydroxy-2,6-dimethyl-5-methylene-heptanoyl-CoA. trans-2-Methyl-5-isopropylhexa-2,5-dienoyl-CoA + H2O <=> 3-Hydroxy-2,6-dimethyl-5-methylene-heptanoyl-CoA (R06412, EC 4.2.1.17). Catalysed by 3-hydroxyacyl-CoA dehydrogenase / enoyl-CoA hydratase / 3-hydroxybutyryl-CoA epimerase: NWE53_25885.
